D-galactose degradation I (Leloir pathway) in an organism or community that the file does not name
Subsystem of filtered-Reactions.tbl (DriesClose/Validation-PaRMMoSaHN), a genome-scale metabolic model of an organism or community that the file does not name. It holds 13 reactions and 7 genes.

reaction | equation | compartment | EC | gene rule | PMID
rxn00214_c0: UDPglucose 4-epimerase | UDP-glucose <-> UDP-galactose | cytosol | 5.1.3.2 | EGBHEG_07370 or EGBHEG_09190 | -
rxn00701_c0: UDPglucose:alpha-D-galactose-1-phosphate uridylyltransferase | UDP-glucose + D-Galactose 1-phosphate <-> Glucose-1-phosphate + UDP-galactose | cytosol | 2.7.7.12 | EGBHEG_09185 | -
rxn00704_c0: alpha-D-Glucose 1-phosphate 1,6-phosphomutase | Glucose-1-phosphate <-> D-glucose-6-phosphate | cytosol | 5.4.2.2, 2.7.5.1 | EGBHEG_18405 | -
rxn12204_c0: alpha-D-glucose 1,6-phosphomutase | Glucose-1-phosphate <-> beta-D-Glucose 6-phosphate | cytosol | 5.4.2.2, 2.7.5.1 | EGBHEG_18405 | -
rxn00295_c0: UDP-N-acetyl-D-glucosamine 4-epimerase | UDP-N-acetylglucosamine <-> UDP-N-acetyl-D-galactosamine | cytosol | 5.1.3.2 | EGBHEG_07370 or EGBHEG_09190 | -
rxn00778_c0: D-Ribose 1,5-phosphomutase | Ribose 1-phosphate <-> ribose-5-phosphate | cytosol | 5.4.2.7, 2.7.5.6 | EGBHEG_16090 or EGBHEG_18405 | -
rxn01171_c0: D-glucose 1-epimerase | D-Glucose <-> beta-D-Glucose | cytosol | 5.1.3.3 | EGBHEG_08995 | -
rxn02138_c0: dTDPglucose 4-epimerase | dTDPglucose <-> dTDP-galactose | cytosol | 5.1.3.2 | EGBHEG_07370 or EGBHEG_09190 | -
rxn02379_c0: alpha-D-Hexose 1-phosphate 1,6-phosphomutase | alpha-D-Hexose 1-phosphate <-> alpha-D-Hexose 6-phosphate | cytosol | 5.4.2.2, 2.7.5.1 | EGBHEG_18405 | -
rxn08582_c0: aldose-1-epimerase | beta D-Galactose <-> Galactose | cytosol | 5.1.3.3 | EGBHEG_08995 | -
rxn00808_c0: ATP:D-galactose 1-phosphotransferase | ATP + Galactose -> H+ + ADP + D-Galactose 1-phosphate | cytosol | 2.7.1.6 | EGBHEG_09195 | -
rxn15115_c0: D-Ribose 1,5-phosphomutase | Ribose 1-phosphate <-> alpha-D-Ribose 5-phosphate | cytosol | 5.4.2.7, 2.7.5.6 | EGBHEG_16090 or EGBHEG_18405 | -
rxn15120_c0: ATP:D-galactose 1-phosphotransferase | ATP + beta D-Galactose -> H+ + ADP + D-Galactose 1-phosphate | cytosol | 2.7.1.6 | EGBHEG_09195 | -

Genes: EGBHEG_07370, EGBHEG_09190, EGBHEG_09185, EGBHEG_18405, EGBHEG_16090, EGBHEG_09195, EGBHEG_08995